L-homocysteine biosynthesis in an organism or community that the file does not name
Subsystem of filtered-Reactions.tbl (DriesClose/Validation-PaRMMoSaHN), a genome-scale metabolic model of an organism or community that the file does not name. It holds 4 reactions and 5 genes.

1. Acetyl-CoA:L-homoserine O-acetyltransferase, EC 2.3.1.31
   Acetyl-CoA + L-Homoserine → CoA + O-Acetyl-L-homoserine  (cytosol)
   Genes: MAHDIM_11170

2. O-acetyl-L-homoserine:methanethiol 3-amino-3-carboxypropyltransferase, EC 2.5.1.49
   MTTL + O-Acetyl-L-homoserine → H+ + L-Methionine + Acetate  (cytosol)
   Genes: MAHDIM_00730 or MAHDIM_04655

3. O-acetyl-L-homoserine:hydrogen sulfide S-(3-amino-3-carboxypropyl)transferase, EC 2.5.1.49
   O-Acetyl-L-homoserine + H2S → Acetate + Homocysteine  (cytosol)
   Genes: MAHDIM_00730 or MAHDIM_04655

4. O3-acetyl-L-serine:thiosulfate 2-amino-2-carboxyethyltransferase (reducing, L-cysteine-forming), EC 2.5.1.49
   O-Acetyl-L-serine + H2S2O3 + trdrd → H+ + Acetate + L-Cysteine + Sulfite + trdox  (cytosol)
   Genes: MAHDIM_00730 or MAHDIM_02975 or MAHDIM_04655 or MAHDIM_04660